One subsystem of AGORA2 Escherichia coli P02997067 6, a genome-scale metabolic model of Escherichia coli P02997067 6, version 2.01: 1144 reactions (part 3 of 5).

450. Etravarine Dihydroxylated (M4, M5, M6) diffusion extracellular to periplasm
   Etravarine Dihydroxylated (M4, M5, M6) [extracellular space] <-> Etravarine Dihydroxylated (M4, M5, M6) [periplasm]

451. Dihydroxyvoriconazole Glucuronide diffusion extracellular to periplasm
   Dihydroxyvoriconazole Glucuronide [extracellular space] <-> Dihydroxyvoriconazole Glucuronide [periplasm]

452. Glucuronate transport in via proton symport Dihydroxyvoriconazole Glucuronide, periplasmatic
   Dihydroxyvoriconazole Glucuronide [periplasm] + H+ [periplasm] -> Dihydroxyvoriconazole Glucuronide [cytosol] + H+ [cytosol]

453. beta-glucuronidase reaction product export Dihydroxyvoriconazole, periplasmatic
   Dihydroxyvoriconazole [cytosol] -> Dihydroxyvoriconazole [periplasm]

454. Dihydroxyvoriconazole diffusion extracellular to periplasm
   Dihydroxyvoriconazole [extracellular space] <-> Dihydroxyvoriconazole [periplasm]

455. 2-deoxy-D-ribose diffusion extracellular to periplasm
   2-deoxy-D-ribose [extracellular space] <-> 2-deoxy-D-ribose [periplasm]

456. Deoxyribose transport via ABC system, periplasmatic
   ATP [cytosol] + 2-deoxy-D-ribose [periplasm] + H2O [cytosol] -> ADP [cytosol] + 2-deoxy-D-ribose [cytosol] + H+ [cytosol] + phosphate [cytosol]

457. Deoxyuridine diffusion extracellular to periplasm
   Deoxyuridine [extracellular space] <-> Deoxyuridine [periplasm]

458. deoxyuridine transport in via proton symport, periplasmatic
   Deoxyuridine [periplasm] + H+ [periplasm] -> Deoxyuridine [cytosol] + H+ [cytosol]

459. Dextrorphan O-Glucuronide diffusion extracellular to periplasm
   Dextrorphan O-Glucuronide [extracellular space] <-> Dextrorphan O-Glucuronide [periplasm]

460. Glucuronate transport in via proton symport Dextrorphan O-Glucuronide, periplasmatic
   Dextrorphan O-Glucuronide [periplasm] + H+ [periplasm] -> Dextrorphan O-Glucuronide [cytosol] + H+ [cytosol]

461. beta-glucuronidase reaction product export Dextrorphan, periplasmatic
   Dextrorphan [cytosol] -> Dextrorphan [periplasm]

462. Dextrorphan diffusion extracellular to periplasm
   Dextrorphan [extracellular space] <-> Dextrorphan [periplasm]

463. Efavirenz Glucuronide diffusion extracellular to periplasm
   Efavirenz Glucuronide [extracellular space] <-> Efavirenz Glucuronide [periplasm]

464. Glucuronate transport in via proton symport Efavirenz Glucuronide, periplasmatic
   Efavirenz Glucuronide [periplasm] + H+ [periplasm] -> Efavirenz Glucuronide [cytosol] + H+ [cytosol]

465. beta-glucuronidase reaction product export Efavirenz, periplasmatic
   Efavirenz [cytosol] -> Efavirenz [periplasm]

466. Efavirenz diffusion extracellular to periplasm
   Efavirenz [extracellular space] <-> Efavirenz [periplasm]

467. Eltrombopag Glucuronide (M2) diffusion extracellular to periplasm
   Eltrombopag Glucuronide (M2) [extracellular space] <-> Eltrombopag Glucuronide (M2) [periplasm]

468. Glucuronate transport in via proton symport Eltrombopag Glucuronide (M2), periplasmatic
   Eltrombopag Glucuronide (M2) [periplasm] + H+ [periplasm] -> Eltrombopag Glucuronide (M2) [cytosol] + H+ [cytosol]

469. Eltrombopag M3 (Glucuronide Conjugate) diffusion extracellular to periplasm
   Eltrombopag M3 (Glucuronide Conjugate) [extracellular space] <-> Eltrombopag M3 (Glucuronide Conjugate) [periplasm]

470. Glucuronate transport in via proton symport Eltrombopag M3 (Glucuronide Conjugate), periplasmatic
   Eltrombopag M3 (Glucuronide Conjugate) [periplasm] + H+ [periplasm] -> Eltrombopag M3 (Glucuronide Conjugate) [cytosol] + H+ [cytosol]

471. Eltrombopag M4 (Glucuronide Conjugate) diffusion extracellular to periplasm
   Eltrombopag M4 (Glucuronide Conjugate) [extracellular space] <-> Eltrombopag M4 (Glucuronide Conjugate) [periplasm]

472. Glucuronate transport in via proton symport Eltrombopag M4 (Glucuronide Conjugate), periplasmatic
   Eltrombopag M4 (Glucuronide Conjugate) [periplasm] + H+ [periplasm] -> Eltrombopag M4 (Glucuronide Conjugate) [cytosol] + H+ [cytosol]

473. beta-glucuronidase reaction product export Eltrombopag, periplasmatic
   Eltrombopag [cytosol] -> Eltrombopag [periplasm]

474. Eltrombopag diffusion extracellular to periplasm
   Eltrombopag [extracellular space] <-> Eltrombopag [periplasm]

475. 17beta-estradiol 3-glucosiduronic acid diffusion extracellular to periplasm
   17beta-estradiol 3-glucosiduronic acid [extracellular space] <-> 17beta-estradiol 3-glucosiduronic acid [periplasm]

476. Glucuronate transport in via proton symport estradiol-17-glucuronide, periplasmatic
   17beta-estradiol 3-glucosiduronic acid [periplasm] + H+ [periplasm] -> 17beta-estradiol 3-glucosiduronic acid [cytosol] + H+ [cytosol]

477. beta-glucuronidase reaction product export estradiol, periplasmatic
   Estradiol c [cytosol] -> Estradiol c [periplasm]

478. estradiol diffusion extracellular to periplasm
   Estradiol c [extracellular space] <-> Estradiol c [periplasm]

479. 16-Glucuronide-estriol diffusion extracellular to periplasm
   16-Glucuronide-estriol [extracellular space] <-> 16-Glucuronide-estriol [periplasm]

480. Glucuronate transport in via proton symport estriol-16-glucuronide, periplasmatic
   16-Glucuronide-estriol [periplasm] + H+ [periplasm] -> 16-Glucuronide-estriol [cytosol] + H+ [cytosol]

481. beta-glucuronidase reaction product export estriol, periplasmatic
   Estriol c [cytosol] -> Estriol c [periplasm]

482. estriol diffusion extracellular to periplasm
   Estriol c [extracellular space] <-> Estriol c [periplasm]

483. estrone 3-glucosiduronic acid diffusion extracellular to periplasm
   estrone 3-glucosiduronic acid [extracellular space] <-> estrone 3-glucosiduronic acid [periplasm]

484. Glucuronate transport in via proton symport Estrone-3-glucuronide, periplasmatic
   estrone 3-glucosiduronic acid [periplasm] + H+ [periplasm] -> estrone 3-glucosiduronic acid [cytosol] + H+ [cytosol]

485. estrone diffusion extracellular to periplasm
   Estrone cytosol [extracellular space] <-> Estrone cytosol [periplasm]

486. beta-glucuronidase reaction product export estrone, periplasmatic
   Estrone cytosol [cytosol] -> Estrone cytosol [periplasm]

487. etha[c] diffusion extracellular to periplasm
   Ethanolamine [extracellular space] <-> Ethanolamine [periplasm]

488. Ethanolamine transport in via proton symport, periplasmatic
   Ethanolamine [periplasm] + H+ [periplasm] -> Ethanolamine [cytosol] + H+ [cytosol]

489. ethanesulfonate diffusion extracellular to periplasm
   ethanesulfonate [extracellular space] <-> ethanesulfonate [periplasm]

490. ethanesulfonate transport via ABC system, periplasmatic
   ATP [cytosol] + ethanesulfonate [periplasm] + H2O [cytosol] -> ADP [cytosol] + ethanesulfonate [cytosol] + H+ [cytosol] + phosphate [cytosol]

491. ethanol diffusion extracellular to periplasm
   Ethanol [extracellular space] <-> Ethanol [periplasm]

492. ethanol reversible transport via proton symport, periplasmatic
   Ethanol [periplasm] + H+ [periplasm] <-> Ethanol [cytosol] + H+ [cytosol]

493. Ezetimibe Glucuronide diffusion extracellular to periplasm
   Ezetimibe Glucuronide [extracellular space] <-> Ezetimibe Glucuronide [periplasm]

494. Glucuronate transport in via proton symport Ezetimibe Glucuronide, periplasmatic
   Ezetimibe Glucuronide [periplasm] + H+ [periplasm] -> Ezetimibe Glucuronide [cytosol] + H+ [cytosol]

495. beta-glucuronidase reaction product export Ezetimibe, periplasmatic
   Ezetimibe [cytosol] -> Ezetimibe [periplasm]

496. Ezetimibe diffusion extracellular to periplasm
   Ezetimibe [extracellular space] <-> Ezetimibe [periplasm]

497. formaldehyde diffusion extracellular to periplasm
   formaldehyde [extracellular space] <-> formaldehyde [periplasm]

498. Free Diffusion, periplasmatic
   formaldehyde [periplasm] <-> formaldehyde [cytosol]

499. 5-Fluorocytosine diffusion extracellular to periplasm
   5-Fluorocytosine [extracellular space] <-> 5-Fluorocytosine [periplasm]

500. 5-fluorocytosine transport via Faciliated Diffusion, periplasmatic
   5-Fluorocytosine [periplasm] <-> 5-Fluorocytosine [cytosol]

501. Fe2+ diffusion extracellular to periplasm
   Fe2+ [extracellular space] <-> Fe2+ [periplasm]

502. iron (II) transport via ABC system, periplasmatic
   ATP [cytosol] + Fe2+ [periplasm] + H2O [cytosol] -> ADP [cytosol] + Fe2+ [cytosol] + H+ [cytosol] + phosphate [cytosol]

503. Fe3+ diffusion extracellular to periplasm
   Fe3+ [extracellular space] <-> Fe3+ [periplasm]

504. iron (III) transport via ABC system, periplasmatic, EC 3.6.3.30
   ATP [cytosol] + Fe3+ [periplasm] + H2O [cytosol] -> ADP [cytosol] + Fe3+ [cytosol] + H+ [cytosol] + phosphate [cytosol]

505. iron III transport, periplasmatic
   Fe3+ [periplasm] -> Fe3+ [cytosol]

506. Ferrichrome diffusion extracellular to periplasm
   Ferrichrome [extracellular space] <-> Ferrichrome [periplasm]

507. Ferrichrome transport via ABC module, periplasmatic, EC 3.6.3.34
   ATP [cytosol] + Ferrichrome [periplasm] + H2O [cytosol] -> ADP [cytosol] + Ferrichrome [cytosol] + H+ [cytosol] + phosphate [cytosol]

508. Folate secretion, periplasmatic
   Folate [cytosol] -> Folate [periplasm]

509. Folate diffusion extracellular to periplasm
   Folate [extracellular space] <-> Folate [periplasm]

510. Formate diffusion extracellular to periplasm
   Formate [extracellular space] <-> Formate [periplasm]

511. formate transport in via proton symport, periplasmatic
   Formate [periplasm] + H+ [periplasm] <-> Formate [cytosol] + H+ [cytosol]

512. D-Fructuronate diffusion extracellular to periplasm
   D-Fructuronate [extracellular space] <-> D-Fructuronate [periplasm]

513. D-fructuronate transport via proton symport, reversible, periplasmatic
   D-Fructuronate [periplasm] + H+ [periplasm] <-> D-Fructuronate [cytosol] + H+ [cytosol]

514. D-Fructose diffusion extracellular to periplasm
   D-Fructose [extracellular space] <-> D-Fructose [periplasm]

515. D-fructose transport via PEP:Pyr PTS, periplasmatic
   D-Fructose [periplasm] + Phosphoenolpyruvate [cytosol] -> D-Fructose 1-phosphate [cytosol] + Pyruvate [cytosol]

516. L-Fucose 1-phosphate diffusion extracellular to periplasm
   L-Fucose 1-phosphate [extracellular space] <-> L-Fucose 1-phosphate [periplasm]

517. Fucose 1-phosphate transport via phosphate antiport, periplasmatic
   L-Fucose 1-phosphate [periplasm] + 2 phosphate [cytosol] <-> L-Fucose 1-phosphate [cytosol] + 2 phosphate [periplasm]

518. Fumarate diffusion extracellular to periplasm
   Fumarate [extracellular space] <-> Fumarate [periplasm]

519. Fumarate transport via proton symport (2 H), periplasmatic
   Fumarate [periplasm] + 2 H+ [periplasm] -> Fumarate [cytosol] + 2 H+ [cytosol]

520. Fumarate transport via diffusion, periplasmatic
   Fumarate [cytosol] <-> Fumarate [periplasm]

521. fumarate irreversible transport via symport, periplasmatic
   Fumarate [periplasm] + H+ [periplasm] -> Fumarate [cytosol] + H+ [cytosol]

522. fluvstatin-glucuronide diffusion extracellular to periplasm
   fluvstatin-glucuronide [extracellular space] <-> fluvstatin-glucuronide [periplasm]

523. Glucuronate transport in via proton symport fluvstatin-glucuronide, periplasmatic
   fluvstatin-glucuronide [periplasm] + H+ [periplasm] -> fluvstatin-glucuronide [cytosol] + H+ [cytosol]

524. des-isopropyl-dihydro-fluvastatin-tetranor-glucuronide diffusion extracellular to periplasm
   des-isopropyl-dihydro-fluvastatin-tetranor-glucuronide [extracellular space] <-> des-isopropyl-dihydro-fluvastatin-tetranor-glucuronide [periplasm]

525. Glucuronate transport in via proton symport des-isopropyl-dihydro-fluvastatin-tetranor-glucuronide, periplasmatic
   des-isopropyl-dihydro-fluvastatin-tetranor-glucuronide [periplasm] + H+ [periplasm] -> des-isopropyl-dihydro-fluvastatin-tetranor-glucuronide [cytosol] + H+ [cytosol]

526. beta-glucuronidase reaction product export des-isopropyl-dihydro-fluvastatin-tetranor, periplasmatic
   des-isopropyl-dihydro-fluvastatin-tetranor [cytosol] -> des-isopropyl-dihydro-fluvastatin-tetranor [periplasm]

527. des-isopropyl-dihydro-fluvastatin-tetranor diffusion extracellular to periplasm
   des-isopropyl-dihydro-fluvastatin-tetranor [extracellular space] <-> des-isopropyl-dihydro-fluvastatin-tetranor [periplasm]

528. beta-glucuronidase reaction product export fluvastatin, periplasmatic
   fluvastatin [cytosol] -> fluvastatin [periplasm]

529. fluvastatin diffusion extracellular to periplasm
   fluvastatin [extracellular space] <-> fluvastatin [periplasm]

530. D-Glucose 6-phosphate diffusion extracellular to periplasm
   D-Glucose 6-phosphate [extracellular space] <-> D-Glucose 6-phosphate [periplasm]

531. Glucose-6-phosphate transport via phosphate antiport, periplasmatic
   D-Glucose 6-phosphate [periplasm] + 2 phosphate [cytosol] -> D-Glucose 6-phosphate [cytosol] + 2 phosphate [periplasm]

532. D-Galactonate diffusion extracellular to periplasm
   D-Galactonate [extracellular space] <-> D-Galactonate [periplasm]

533. D-galactonate transport via proton symport, reversible, periplasmatic
   D-Galactonate [periplasm] + H+ [periplasm] <-> D-Galactonate [cytosol] + H+ [cytosol]

534. D-Galactarate diffusion extracellular to periplasm
   D-Galactarate [extracellular space] <-> D-Galactarate [periplasm]

535. galactarate transport in via proton symport, periplasmatic
   D-Galactarate [periplasm] + H+ [periplasm] <-> D-Galactarate [cytosol] + H+ [cytosol]

536. galactitol diffusion extracellular to periplasm
   galactitol [extracellular space] <-> galactitol [periplasm]

537. Galactitol transport via PEP:Pyr PTS, periplasmatic
   galactitol [periplasm] + Phosphoenolpyruvate [cytosol] -> Galactitol 1-phosphate [cytosol] + Pyruvate [cytosol]

538. galacturonate transport in via proton symport, periplasmatic
   D-Galacturonate [cytosol] + H+ [cytosol] <-> D-Galacturonate [periplasm] + H+ [periplasm]

539. D-Galacturonate diffusion extracellular to periplasm
   D-Galacturonate [extracellular space] <-> D-Galacturonate [periplasm]

540. D-Galactose diffusion extracellular to periplasm
   D-Galactose [extracellular space] <-> D-Galactose [periplasm]

541. D-galactose transport via ABC system, periplasmatic, EC 3.6.3.17
   ATP [cytosol] + D-Galactose [periplasm] + H2O [cytosol] -> ADP [cytosol] + D-Galactose [cytosol] + H+ [cytosol] + phosphate [cytosol]

542. Galactose Transport (Uniport), periplasmatic
   D-Galactose [periplasm] <-> D-Galactose [cytosol]

543. D-Galactose Transport via Proton Symport, periplasmatic
   D-Galactose [periplasm] + 2 H+ [periplasm] -> D-Galactose [cytosol] + 2 H+ [cytosol]

544. D-Glucosamine diffusion extracellular to periplasm
   D-Glucosamine [extracellular space] <-> D-Glucosamine [periplasm]

545. D-glucosamine transport via PEP:Pyr PTS, periplasmatic
   D-Glucosamine [periplasm] + Phosphoenolpyruvate [cytosol] -> D-Glucosamine 6-phosphate [cytosol] + Pyruvate [cytosol]

546. gamma-butyrobetaine transport, periplasmatic
   gamma-butyrobetaine [cytosol] -> gamma-butyrobetaine [periplasm]

547. glucuronide-conjugate of 3-methoxy-acetaminophen diffusion extracellular to periplasm
   glucuronide-conjugate of 3-methoxy-acetaminophen [extracellular space] <-> glucuronide-conjugate of 3-methoxy-acetaminophen [periplasm]

548. Glucuronate transport in via proton symport glucuronide-conjugate of 3-methoxy-acetaminophen, periplasmatic
   glucuronide-conjugate of 3-methoxy-acetaminophen [periplasm] + H+ [periplasm] -> glucuronide-conjugate of 3-methoxy-acetaminophen [cytosol] + H+ [cytosol]

549. D-gluconate diffusion extracellular to periplasm
   D-gluconate [extracellular space] <-> D-gluconate [periplasm]

550. D-gluconate transport via proton symport, reversible, periplasmatic
   D-gluconate [periplasm] + H+ [periplasm] <-> D-gluconate [cytosol] + H+ [cytosol]

551. D-glucarate(2-) diffusion extracellular to periplasm
   D-glucarate(2-) [extracellular space] <-> D-glucarate(2-) [periplasm]

552. glucarate transport in via proton symport, periplasmatic
   D-glucarate(2-) [periplasm] + H+ [periplasm] <-> D-glucarate(2-) [cytosol] + H+ [cytosol]

553. D-glucuronate diffusion extracellular to periplasm
   D-glucuronate [extracellular space] <-> D-glucuronate [periplasm]

554. glucuronate transport in via proton symport, periplasmatic
   D-glucuronate [periplasm] + H+ [periplasm] <-> D-glucuronate [cytosol] + H+ [cytosol]

555. D-glucose diffusion extracellular to periplasm
   D-glucose [extracellular space] <-> D-glucose [periplasm]

556. D-glucose transport via ABC system, periplasmatic, EC 3.6.3.17
   ATP [cytosol] + D-glucose [periplasm] + H2O [cytosol] -> ADP [cytosol] + D-glucose [cytosol] + H+ [cytosol] + phosphate [cytosol]

557. D-glucose transport via PEP:Pyr PTS, periplasmatic
   D-glucose [periplasm] + Phosphoenolpyruvate [cytosol] -> D-Glucose 6-phosphate [cytosol] + Pyruvate [cytosol]

558. L-glutamine diffusion extracellular to periplasm
   L-glutamine [extracellular space] <-> L-glutamine [periplasm]

559. L-glutamine transport via ABC system, periplasmatic, EC 3.6.3.21
   ATP [cytosol] + L-glutamine [periplasm] + H2O [cytosol] -> ADP [cytosol] + L-glutamine [cytosol] + H+ [cytosol] + phosphate [cytosol]

560. L-glutamine reversible transport via proton symport, periplasmatic
   L-glutamine [periplasm] + H+ [periplasm] <-> L-glutamine [cytosol] + H+ [cytosol]

561. Galantamine Glucuronide diffusion extracellular to periplasm
   Galantamine Glucuronide [extracellular space] <-> Galantamine Glucuronide [periplasm]

562. Glucuronate transport in via proton symport Galantamine Glucuronide, periplasmatic
   Galantamine Glucuronide [periplasm] + H+ [periplasm] -> Galantamine Glucuronide [cytosol] + H+ [cytosol]

563. beta-glucuronidase reaction product export Galantamine, periplasmatic
   Galantamine [cytosol] -> Galantamine [periplasm]

564. Galantamine diffusion extracellular to periplasm
   Galantamine [extracellular space] <-> Galantamine [periplasm]

565. L-glutamate diffusion extracellular to periplasm
   L-glutamate [extracellular space] <-> L-glutamate [periplasm]

566. L-glutamate transport via ABC system, periplasmatic, EC 3.6.3.21
   ATP [cytosol] + L-glutamate [periplasm] + H2O [cytosol] -> ADP [cytosol] + L-glutamate [cytosol] + H+ [cytosol] + phosphate [cytosol]

567. L-glutamate transport in via proton symport, periplasmatic
   L-glutamate [periplasm] + H+ [periplasm] -> L-glutamate [cytosol] + H+ [cytosol]

568. Major Facilitator (Mfs) Tcdb:2.A.18.6.3, periplasmatic
   L-glutamate [periplasm] + Sodium [periplasm] -> L-glutamate [cytosol] + Sodium [cytosol]

569. Glycyl-L-asparagine diffusion extracellular to periplasm
   Glycyl-L-asparagine [extracellular space] <-> Glycyl-L-asparagine [periplasm]

570. Glycyl-L-asparagine transport via ABC system, periplasmatic
   ATP [cytosol] + Glycyl-L-asparagine [periplasm] + H2O [cytosol] -> ADP [cytosol] + Glycyl-L-asparagine [cytosol] + H+ [cytosol] + phosphate [cytosol]

571. Glycyl-L-aspartate diffusion extracellular to periplasm
   Glycyl-L-aspartate [extracellular space] <-> Glycyl-L-aspartate [periplasm]

572. Glycyl-L-aspartate transport via ABC system, periplasmatic
   ATP [cytosol] + Glycyl-L-aspartate [periplasm] + H2O [cytosol] -> ADP [cytosol] + Glycyl-L-aspartate [cytosol] + H+ [cytosol] + phosphate [cytosol]

573. glycine betaine diffusion extracellular to periplasm
   glycine betaine [extracellular space] <-> glycine betaine [periplasm]

574. Glycine betaine transport via ABC system, periplasmatic
   ATP [cytosol] + glycine betaine [periplasm] + H2O [cytosol] -> ADP [cytosol] + glycine betaine [cytosol] + H+ [cytosol] + phosphate [cytosol]

575. Glycine betaine transport via proton symport, reversible, periplasmatic
   glycine betaine [periplasm] + H+ [periplasm] <-> glycine betaine [cytosol] + H+ [cytosol]

576. Glycerol 3-phosphate diffusion extracellular to periplasm
   Glycerol 3-phosphate [extracellular space] <-> Glycerol 3-phosphate [periplasm]

577. sn-Glycerol 3-phosphate transport via ABC system, periplasmatic, EC 3.6.3.20
   ATP [cytosol] + Glycerol 3-phosphate [periplasm] + H2O [cytosol] -> ADP [cytosol] + Glycerol 3-phosphate [cytosol] + H+ [cytosol] + phosphate [cytosol]

578. glycerol-3-phosphate transport in via proton symport irreversible, periplasmatic
   Glycerol 3-phosphate [periplasm] + H+ [periplasm] -> Glycerol 3-phosphate [cytosol] + H+ [cytosol]

579. glycolate diffusion extracellular to periplasm
   glycolate [extracellular space] <-> glycolate [periplasm]

580. glycolate transport via proton symport, reversible, periplasmatic
   glycolate [periplasm] + H+ [periplasm] <-> glycolate [cytosol] + H+ [cytosol]

581. Gly-Cys diffusion extracellular to periplasm
   Gly-Cys [extracellular space] <-> Gly-Cys [periplasm]

582. Gly-Cys ABC transporter, periplasmatic
   ATP [cytosol] + Gly-Cys [periplasm] + H2O [cytosol] -> ADP [cytosol] + Gly-Cys [cytosol] + H+ [cytosol] + phosphate [cytosol]

583. Glycerol diffusion extracellular to periplasm
   Glycerol [extracellular space] <-> Glycerol [periplasm]

584. Glycerol Transport via Channel, periplasmatic
   Glycerol [cytosol] <-> Glycerol [periplasm]

585. Glycyl-L-glutamine diffusion extracellular to periplasm
   Glycyl-L-glutamine [extracellular space] <-> Glycyl-L-glutamine [periplasm]

586. Glycyl-L-glutamine transport via ABC system, periplasmatic
   ATP [cytosol] + Glycyl-L-glutamine [periplasm] + H2O [cytosol] -> ADP [cytosol] + Glycyl-L-glutamine [cytosol] + H+ [cytosol] + phosphate [cytosol]

587. Glycyl-L-glutamate diffusion extracellular to periplasm
   Glycyl-L-glutamate [extracellular space] <-> Glycyl-L-glutamate [periplasm]

588. Glycyl-L-glutamate transport via ABC system, periplasmatic
   ATP [cytosol] + Glycyl-L-glutamate [periplasm] + H2O [cytosol] -> ADP [cytosol] + Glycyl-L-glutamate [cytosol] + H+ [cytosol] + phosphate [cytosol]

589. Glycylleucine diffusion extracellular to periplasm
   Glycylleucine [extracellular space] <-> Glycylleucine [periplasm]

590. Transport of Glycylleucine by the Apical Pept1 Amino Acid Transporters, periplasmatic
   Glycylleucine [periplasm] + H+ [periplasm] -> Glycylleucine [cytosol] + H+ [cytosol]

591. Glycyl-L-methionine diffusion extracellular to periplasm
   Glycyl-L-methionine [extracellular space] <-> Glycyl-L-methionine [periplasm]

592. Glycyl-L-methionine transport via ABC system, periplasmatic
   ATP [cytosol] + Glycyl-L-methionine [periplasm] + H2O [cytosol] -> ADP [cytosol] + Glycyl-L-methionine [cytosol] + H+ [cytosol] + phosphate [cytosol]

593. Glycylphenylalanine diffusion extracellular to periplasm
   Glycylphenylalanine [extracellular space] <-> Glycylphenylalanine [periplasm]

594. Glycyl-L-phenylalanine transport via ABC system, periplasmatic
   ATP [cytosol] + Glycylphenylalanine [periplasm] + H2O [cytosol] -> ADP [cytosol] + Glycylphenylalanine [cytosol] + H+ [cytosol] + phosphate [cytosol]

595. Glycylproline diffusion extracellular to periplasm
   Glycylproline [extracellular space] <-> Glycylproline [periplasm]

596. Glycyl-L-proline transport via ABC system, periplasmatic
   ATP [cytosol] + Glycylproline [periplasm] + H2O [cytosol] -> ADP [cytosol] + Glycylproline [cytosol] + H+ [cytosol] + phosphate [cytosol]

597. Glycyl-L-tyrosine diffusion extracellular to periplasm
   Glycyl-L-tyrosine [extracellular space] <-> Glycyl-L-tyrosine [periplasm]

598. Glycyl-L-tyrosine transport via ABC system, periplasmatic
   ATP [cytosol] + Glycyl-L-tyrosine [periplasm] + H2O [cytosol] -> ADP [cytosol] + Glycyl-L-tyrosine [cytosol] + H+ [cytosol] + phosphate [cytosol]

599. Glycine diffusion extracellular to periplasm
   Glycine [extracellular space] <-> Glycine [periplasm]

600. Glycine Reversible Transport via Proton Symport, periplasmatic
   Glycine [periplasm] + H+ [periplasm] <-> Glycine [cytosol] + H+ [cytosol]

601. Gemfibrozil 1-O-Beta-Glucuronide diffusion extracellular to periplasm
   Gemfibrozil 1-O-Beta-Glucuronide [extracellular space] <-> Gemfibrozil 1-O-Beta-Glucuronide [periplasm]

602. Glucuronate transport in via proton symport Gemfibrozil 1-O-Beta-Glucuronide, periplasmatic
   Gemfibrozil 1-O-Beta-Glucuronide [periplasm] + H+ [periplasm] -> Gemfibrozil 1-O-Beta-Glucuronide [cytosol] + H+ [cytosol]

603. M3 Glucuronide diffusion extracellular to periplasm
   M3 Glucuronide [extracellular space] <-> M3 Glucuronide [periplasm]

604. Glucuronate transport in via proton symport M3 Glucuronide, periplasmatic
   M3 Glucuronide [periplasm] + H+ [periplasm] -> M3 Glucuronide [cytosol] + H+ [cytosol]

605. beta-glucuronidase reaction product export Gemfibrozil M3 (Benzoic Acid Metabolite), periplasmatic
   Gemfibrozil M3 (Benzoic Acid Metabolite) [cytosol] -> Gemfibrozil M3 (Benzoic Acid Metabolite) [periplasm]

606. Gemfibrozil M3 (Benzoic Acid Metabolite) diffusion extracellular to periplasm
   Gemfibrozil M3 (Benzoic Acid Metabolite) [extracellular space] <-> Gemfibrozil M3 (Benzoic Acid Metabolite) [periplasm]

607. M2 Glucuronide diffusion extracellular to periplasm
   M2 Glucuronide [extracellular space] <-> M2 Glucuronide [periplasm]

608. Glucuronate transport in via proton symport M2 Glucuronide, periplasmatic
   M2 Glucuronide [periplasm] + H+ [periplasm] -> M2 Glucuronide [cytosol] + H+ [cytosol]

609. beta-glucuronidase reaction product export Gemfibrozil M2 (Benzyl Alcohol Metabolite), periplasmatic
   Gemfibrozil M2 (Benzyl Alcohol Metabolite) [cytosol] -> Gemfibrozil M2 (Benzyl Alcohol Metabolite) [periplasm]

610. Gemfibrozil M2 (Benzyl Alcohol Metabolite) diffusion extracellular to periplasm
   Gemfibrozil M2 (Benzyl Alcohol Metabolite) [extracellular space] <-> Gemfibrozil M2 (Benzyl Alcohol Metabolite) [periplasm]

611. M1 Glucuronide diffusion extracellular to periplasm
   M1 Glucuronide [extracellular space] <-> M1 Glucuronide [periplasm]

612. Glucuronate transport in via proton symport M1 Glucuronide, periplasmatic
   M1 Glucuronide [periplasm] + H+ [periplasm] -> M1 Glucuronide [cytosol] + H+ [cytosol]

613. beta-glucuronidase reaction product export Gemfibrozil M1 (4-Ring Hydroxylated Metabolite), periplasmatic
   Gemfibrozil M1 (4-Ring Hydroxylated Metabolite) [cytosol] -> Gemfibrozil M1 (4-Ring Hydroxylated Metabolite) [periplasm]

614. Gemfibrozil M1 (4-Ring Hydroxylated Metabolite) diffusion extracellular to periplasm
   Gemfibrozil M1 (4-Ring Hydroxylated Metabolite) [extracellular space] <-> Gemfibrozil M1 (4-Ring Hydroxylated Metabolite) [periplasm]

615. beta-glucuronidase reaction product export Gemfibrozil, periplasmatic
   Gemfibrozil [cytosol] -> Gemfibrozil [periplasm]

616. Gemfibrozil diffusion extracellular to periplasm
   Gemfibrozil [extracellular space] <-> Gemfibrozil [periplasm]

617. Guanosine diffusion extracellular to periplasm
   Guanosine [extracellular space] <-> Guanosine [periplasm]

618. Guanosine Transport in via Proton Symport Reversible, periplasmatic
   Guanosine [periplasm] + H+ [periplasm] <-> Guanosine [cytosol] + H+ [cytosol]

619. glucuronide-thiomethyl-acetaminophen conjugate diffusion extracellular to periplasm
   glucuronide-thiomethyl-acetaminophen conjugate [extracellular space] <-> glucuronide-thiomethyl-acetaminophen conjugate [periplasm]

620. Glucuronate transport in via proton symport glucuronide-thiomethyl-acetaminophen conjugate, periplasmatic
   glucuronide-thiomethyl-acetaminophen conjugate [periplasm] + H+ [periplasm] -> glucuronide-thiomethyl-acetaminophen conjugate [cytosol] + H+ [cytosol]

621. Water diffusion extracellular to periplasm
   H2O [extracellular space] <-> H2O [periplasm]

622. H2O Transport via Diffusion, periplasmatic
   H2O [periplasm] <-> H2O [cytosol]

623. hydrogen transport, periplasmatic
   Hydrogen [cytosol] <-> Hydrogen [periplasm]

624. Hydrogen diffusion extracellular to periplasm
   Hydrogen [extracellular space] <-> Hydrogen [periplasm]

625. Hexadecanoate (n-C16:0) diffusion extracellular to periplasm
   Hexadecanoate (n-C16:0) [extracellular space] <-> Hexadecanoate (n-C16:0) [periplasm]

626. Hexadecanoate transport via proton symport, periplasmatic
   H+ [periplasm] + Hexadecanoate (n-C16:0) [periplasm] -> H+ [cytosol] + Hexadecanoate (n-C16:0) [cytosol]

627. hexanesulfonate diffusion extracellular to periplasm
   hexanesulfonate [extracellular space] <-> hexanesulfonate [periplasm]

628. hexanesulfonate transport via ABC system, periplasmatic
   ATP [cytosol] + H2O [cytosol] + hexanesulfonate [periplasm] -> ADP [cytosol] + H+ [cytosol] + hexanesulfonate [cytosol] + phosphate [cytosol]

629. Mercury (Hg+2) ABC transporter, periplasmatic
   ATP [cytosol] + H2O [cytosol] + Hg2+ [cytosol] -> ADP [cytosol] + H+ [cytosol] + Hg2+ [periplasm] + phosphate [cytosol]

630. Hg2+ diffusion extracellular to periplasm
   Hg2+ [extracellular space] <-> Hg2+ [periplasm]

631. L-histidine diffusion extracellular to periplasm
   L-histidine [extracellular space] <-> L-histidine [periplasm]

632. Transport of L-Histidine by Y+ Transporter, periplasmatic
   L-histidine [cytosol] <-> L-histidine [periplasm]

633. L-histidine transport via ABC system, periplasmatic, EC 3.6.3.21
   ATP [cytosol] + H2O [cytosol] + L-histidine [periplasm] -> ADP [cytosol] + H+ [cytosol] + L-histidine [cytosol] + phosphate [cytosol]

634. L histidine transport in via proton symport, periplasmatic
   H+ [periplasm] + L-histidine [periplasm] -> H+ [cytosol] + L-histidine [cytosol]

635. Hesperetin 3,7-Diglucuronide diffusion extracellular to periplasm
   Hesperetin 3,7-Diglucuronide [extracellular space] <-> Hesperetin 3,7-Diglucuronide [periplasm]

636. Glucuronate transport in via proton symport Hesperetin 3 7-Diglucuronide, periplasmatic
   H+ [periplasm] + Hesperetin 3,7-Diglucuronide [periplasm] -> H+ [cytosol] + Hesperetin 3,7-Diglucuronide [cytosol]

637. Hesperetin 3-O-Glucuronide 7-Sulfate diffusion extracellular to periplasm
   Hesperetin 3-O-Glucuronide 7-Sulfate [extracellular space] <-> Hesperetin 3-O-Glucuronide 7-Sulfate [periplasm]

638. Glucuronate transport in via proton symport Hesperetin 3-O-Glucuronide 7-Sulfate, periplasmatic
   H+ [periplasm] + Hesperetin 3-O-Glucuronide 7-Sulfate [periplasm] -> H+ [cytosol] + Hesperetin 3-O-Glucuronide 7-Sulfate [cytosol]

639. Hesperetin 3-O-Glucuronide (Aglycone Of Hesperidin) diffusion extracellular to periplasm
   Hesperetin 3-O-Glucuronide (Aglycone Of Hesperidin) [extracellular space] <-> Hesperetin 3-O-Glucuronide (Aglycone Of Hesperidin) [periplasm]

640. Glucuronate transport in via proton symport Hesperetin 3-O-Glucuronide (Aglycone Of Hesperidin), periplasmatic
   H+ [periplasm] + Hesperetin 3-O-Glucuronide (Aglycone Of Hesperidin) [periplasm] -> H+ [cytosol] + Hesperetin 3-O-Glucuronide (Aglycone Of Hesperidin) [cytosol]

641. beta-glucuronidase reaction product export Hesperetin 3-O-Glucuronide (Aglycone Of Hesperidin), periplasmatic
   Hesperetin 3-O-Glucuronide (Aglycone Of Hesperidin) [cytosol] -> Hesperetin 3-O-Glucuronide (Aglycone Of Hesperidin) [periplasm]

642. beta-glucuronidase reaction product export Hesperetin 3-O-Sulfate, periplasmatic
   Hesperetin 3-O-Sulfate [cytosol] -> Hesperetin 3-O-Sulfate [periplasm]

643. Hesperetin 3-O-Sulfate diffusion extracellular to periplasm
   Hesperetin 3-O-Sulfate [extracellular space] <-> Hesperetin 3-O-Sulfate [periplasm]

644. Hesperetin 7-O-Glucuronide 3-Sulfate diffusion extracellular to periplasm
   Hesperetin 7-O-Glucuronide 3-Sulfate [extracellular space] <-> Hesperetin 7-O-Glucuronide 3-Sulfate [periplasm]

645. Glucuronate transport in via proton symport Hesperetin 7-O-Glucuronide 3-Sulfate, periplasmatic
   H+ [periplasm] + Hesperetin 7-O-Glucuronide 3-Sulfate [periplasm] -> H+ [cytosol] + Hesperetin 7-O-Glucuronide 3-Sulfate [cytosol]

646. Hesperetin 7-O-Glucuronide (Aglycone Of Hesperidin) diffusion extracellular to periplasm
   Hesperetin 7-O-Glucuronide (Aglycone Of Hesperidin) [extracellular space] <-> Hesperetin 7-O-Glucuronide (Aglycone Of Hesperidin) [periplasm]

647. Glucuronate transport in via proton symport Hesperetin 7-O-Glucuronide (Aglycone Of Hesperidin), periplasmatic
   H+ [periplasm] + Hesperetin 7-O-Glucuronide (Aglycone Of Hesperidin) [periplasm] -> H+ [cytosol] + Hesperetin 7-O-Glucuronide (Aglycone Of Hesperidin) [cytosol]

648. beta-glucuronidase reaction product export Hesperetin 7-O-Glucuronide (Aglycone Of Hesperidin), periplasmatic
   Hesperetin 7-O-Glucuronide (Aglycone Of Hesperidin) [cytosol] -> Hesperetin 7-O-Glucuronide (Aglycone Of Hesperidin) [periplasm]

649. beta-glucuronidase reaction product export Hesperetin 7-O-Sulfate, periplasmatic
   Hesperetin 7-O-Sulfate [cytosol] -> Hesperetin 7-O-Sulfate [periplasm]

650. Hesperetin 7-O-Sulfate diffusion extracellular to periplasm
   Hesperetin 7-O-Sulfate [extracellular space] <-> Hesperetin 7-O-Sulfate [periplasm]

651. beta-glucuronidase reaction product export Hesperetin, periplasmatic
   Hesperetin [cytosol] -> Hesperetin [periplasm]

652. Hesperetin diffusion extracellular to periplasm
   Hesperetin [extracellular space] <-> Hesperetin [periplasm]

653. Hypoxanthine diffusion extracellular to periplasm
   Hypoxanthine [extracellular space] <-> Hypoxanthine [periplasm]

654. Hypoxanthine transport irreversible, periplasmatic
   Hypoxanthine [periplasm] -> Hypoxanthine [cytosol]

655. proton diffusion extracellular to periplasm
   H+ [extracellular space] <-> H+ [periplasm]

656. ibuprofen acyl glucuronide diffusion extracellular to periplasm
   ibuprofen acyl glucuronide [extracellular space] <-> ibuprofen acyl glucuronide [periplasm]

657. Glucuronate transport in via proton symport ibuprofen acyl glucuronide, periplasmatic
   H+ [periplasm] + ibuprofen acyl glucuronide [periplasm] -> H+ [cytosol] + ibuprofen acyl glucuronide [cytosol]

658. beta-glucuronidase reaction product export ibuprofen-S, periplasmatic
   ibuprofen-S [cytosol] -> ibuprofen-S [periplasm]

659. ibuprofen-S diffusion extracellular to periplasm
   ibuprofen-S [extracellular space] <-> ibuprofen-S [periplasm]

660. L-Idonate diffusion extracellular to periplasm
   L-Idonate [extracellular space] <-> L-Idonate [periplasm]

661. L-idonate transport via proton symport, reversible, periplasmatic, EC 3.6.3
   H+ [periplasm] + L-Idonate [periplasm] <-> H+ [cytosol] + L-Idonate [cytosol]

662. L-isoleucine diffusion extracellular to periplasm
   L-isoleucine [extracellular space] <-> L-isoleucine [periplasm]

663. L-isoleucine transport via ABC system, periplasmatic
   ATP [cytosol] + H2O [cytosol] + L-isoleucine [periplasm] -> ADP [cytosol] + H+ [cytosol] + L-isoleucine [cytosol] + phosphate [cytosol]

664. L-isoleucine reversible transport via proton symport, periplasmatic
   H+ [periplasm] + L-isoleucine [periplasm] <-> H+ [cytosol] + L-isoleucine [cytosol]

665. Indomethacin Glucuronide diffusion extracellular to periplasm
   Indomethacin Glucuronide [extracellular space] <-> Indomethacin Glucuronide [periplasm]

666. Glucuronate transport in via proton symport Indomethacin Glucuronide, periplasmatic
   H+ [periplasm] + Indomethacin Glucuronide [periplasm] -> H+ [cytosol] + Indomethacin Glucuronide [cytosol]

667. beta-glucuronidase reaction product export Indomethacin, periplasmatic
   Indomethacin [cytosol] -> Indomethacin [periplasm]

668. Indomethacin diffusion extracellular to periplasm
   Indomethacin [extracellular space] <-> Indomethacin [periplasm]

669. indole-3-acetate diffusion extracellular to periplasm
   indole-3-acetate [extracellular space] <-> indole-3-acetate [periplasm]

670. Indole-3-acetate transport in via proton symport reversible, periplasmatic
   H+ [periplasm] + indole-3-acetate [periplasm] <-> H+ [cytosol] + indole-3-acetate [cytosol]

671. Indole diffusion extracellular to periplasm
   Indole [extracellular space] <-> Indole [periplasm]

672. Indole transport via proton symport, reversible, periplasmatic
   H+ [periplasm] + Indole [periplasm] <-> H+ [cytosol] + Indole [cytosol]

673. Inosine diffusion extracellular to periplasm
   Inosine [extracellular space] <-> Inosine [periplasm]

674. Inosine Transport in via Proton Symport, Reversible, periplasmatic
   H+ [periplasm] + Inosine [periplasm] <-> H+ [cytosol] + Inosine [cytosol]

675. Indanyl Glucuronide M1 diffusion extracellular to periplasm
   Indanyl Glucuronide M1 [extracellular space] <-> Indanyl Glucuronide M1 [periplasm]

676. Glucuronate transport in via proton symport Indanyl Glucuronide M1, periplasmatic
   H+ [periplasm] + Indanyl Glucuronide M1 [periplasm] -> H+ [cytosol] + Indanyl Glucuronide M1 [cytosol]

677. beta-glucuronidase reaction product export Indinavir, periplasmatic
   Indinavir [cytosol] -> Indinavir [periplasm]

678. Indinavir diffusion extracellular to periplasm
   Indinavir [extracellular space] <-> Indinavir [periplasm]

679. Isethionic acid diffusion extracellular to periplasm
   Isethionic acid [extracellular space] <-> Isethionic acid [periplasm]

680. isethionate transport via ABC system, periplasmatic
   ATP [cytosol] + H2O [cytosol] + Isethionic acid [periplasm] -> ADP [cytosol] + H+ [cytosol] + Isethionic acid [cytosol] + phosphate [cytosol]

681. Isoniazid diffusion extracellular to periplasm
   Isoniazid [extracellular space] <-> Isoniazid [periplasm]

682. Isoniazid permease, periplasmatic
   Isoniazid [periplasm] <-> Isoniazid [cytosol]

683. Isosorbide 5-Mononitrate 2-Beta-D-Glucuronide diffusion extracellular to periplasm
   Isosorbide 5-Mononitrate 2-Beta-D-Glucuronide [extracellular space] <-> Isosorbide 5-Mononitrate 2-Beta-D-Glucuronide [periplasm]

684. Glucuronate transport in via proton symport Isosorbide 5-Mononitrate 2-Beta-D-Glucuronide, periplasmatic
   H+ [periplasm] + Isosorbide 5-Mononitrate 2-Beta-D-Glucuronide [periplasm] -> H+ [cytosol] + Isosorbide 5-Mononitrate 2-Beta-D-Glucuronide [cytosol]

Subsystem: Transport, periplasmatic